MetaCyc:L-phenylalanine degradation III in an organism or community that the file does not name
Subsystem of Model Exported from COBRA Toolbox (emilpaulitz/PCM), a genome-scale metabolic model of an organism or community that the file does not name. It holds 3 reactions and 11 genes.

reaction | equation | compartment | EC | gene rule | PMID
R00694: L-Phenylalanine:2-oxoglutarate aminotransferase | alpha-Ketoglutarate, 2-Oxoglutarate + Phenylalanine <-> Glutamate + Phenylpyruvate | chloroplast | 2.6.1.1, 2.6.1.9 | IHE45_06G006600 or lcl_JAFBII010000008.1_prot_KAH7675023.1_1730 | -
R01377: phenylpyruvate carboxy-lyase (phenylacetaldehyde-forming) | H+, proton + Phenylpyruvate -> CO2, carbon dioxide + Phenylacetaldehyde | chloroplast | 4.1.1.43 | Potri.006G102500 or Potri.017G151900 or Potri.009G073700 or Potri.016G120100 or Potri.011G064000 or Potri.T102400 or Potri.T143400 or Potri.004G054100 | -
R02611: phenylethylalcohol:NAD+ oxidoreductase | Nicotinamide adenine dinucleotide + Phenylethyl alcohol <-> Nicotinamide adenine dinucleotide - reduced + H+, proton + Phenylacetaldehyde | chloroplast | 1.1.1.90 | lcl_JAFBII010000014.1_prot_KAH7664185.1_1568 | -